1395125.3 (emmamglass/ProbioticsAndWomensHealth): Inositol phosphate metabolism
Organism: Segatella salivae F0493
4 reactions and 6 genes.
The model file names no subsystems; reactions are grouped by the subsystem or pathway that their identifiers have in BiGG, VMH, KEGG or MetaCyc, so a group may be only a fragment of its pathway.
Identifiers like nop:Nos7524_2967 are KEGG genes, often of other species, which seem to stand in for this genome's matching genes.

1. Myo-Inositol-Hexaphosphate 3-Phosphohydrolase (rxn28543_c), EC 3.1.3.62, 3.1.3.8
   Phytate + H2O <=> Inositol 1,2,4,5,6-pentakisphosphate + Phosphate  (cytosol)
   Genes: nop:Nos7524_2967

2. scyllo-inositol:NADP+ oxidoreductase (rxn16801_c), EC 1.1.1.-, 1.1.1.371
   scyllo-Inositol + NADP <=> 2-Inosose + NADPH + H+  (cytosol)
   Genes: bca:BCE_3615 or lby:Lbys_1027

3. Scyllo-Inositol:Nad+ Oxidoreductase (rxn16800_c), EC 1.1.1.-, 1.1.1.370
   scyllo-Inositol + NAD <=> NADH + H+ + 2-Inosose  (cytosol)
   Genes: psac:PSM36_1243

4. Inositol-1,3,4,5-Tetrakisphosphate 3-Phosphatase (rxn17854_c), EC 3.1.3.62
   Inositol 1,3,4,5-tetrakisphosphate + H2O <=> Ins(1,4,5)P3 + Phosphate  (cytosol)
   Genes: fmo:C4N19_07540 or fpp:FPB0191_00112